AGORA 1.03 Bacillus pumilus ATCC 7061: Cell wall biosynthesis
Organism: Bacillus pumilus ATCC 7061
77 reactions and 37 genes.

- CMP + 2 H+ + Plasmenylethanolamine ⇌ 1-Alkenyl-2-acylglycerol + CDP-ethanolamine(1-) in the cytosol. R07384, encoded by g.2139.peg.3021.
- N-Acetyl-beta-D-mannosaminyl-1,4-N-acetyl-D- glucosaminyldiphosphoundecaprenol + 45 CDPglycerol ⇌ 45 CMP + 45 H+ + Prenol-45n teichoic acid in the cytosol. CDP-glycerol polyglycerophosphate glycerophosphotransferase, encoded by g.2139.peg.291 and g.2139.peg.42.
- 45 D-alanine + 45 ATP + Prenol-45n teichoic acid → 45 AMP + 45 H2O + 45 Diphosphate + Prenol-45n teichoic acid-alanine substituted in the cytosol. D-alanine-polyphosphoribitol ligase, encoded by g.2139.peg.2477 and g.2139.peg.2015 and g.2139.peg.2115 and g.2139.peg.2391.
- Peptidoglycan polymer (n-1 subunits) + Prenol-45n teichoic acid-alanine substituted ⇌ glycerol teichoic acid (n=45), linked, D-ala substituted + Undecaprenyl phosphate in the cytosol. Teichoic acid D-alanine substituted export, encoded by g.2139.peg.107 and g.2139.peg.903.
- UDP-N-acetyl-alpha-D-glucosamine(2-) + Undecaprenyl phosphate → UMP + Undecaprenyl diphospho N-acetyl-glucosamine in the cytosol. UDP-N-acetylglucosamine:undecaprenylphosphate N-acetylglucosamine -1-phosphate transferase, encoded by g.2139.peg.85.
- H2O + 30 UDP-N-acetyl-D-galactosamine(2-) + 30 UDPglucose ⇌ minor teichoic acid (acetylgalactosamine glucose phosphate, n=30) + 30 UDP + 30 UMP in the cytosol. Minor teichoic acid synthesis (n=30), encoded by unknown gene.
- 45 UDP-N-acetyl-D-galactosamine(2-) + 45 UDP-D-glucuronate ⇌ 45 H+ + teichuronic acid (GlcA + GalNac, 45 repeating unit) + 45 UDP + 45 UMP in the cytosol. teichuronic acid n=45 unlinked GalNAc-GlcA repeated, encoded by g.2139.peg.996 and g.2139.peg.507 and g.2139.peg.793 and g.2139.peg.60 and g.2139.peg.695 and unknown gene.
- UDP-N-acetylmuramoyl-L-alanyl-gamma-D-glutamyl-L-lysyl-D-alanyl-D-alanine + Undecaprenyl phosphate → Undecaprenyl-diphospho-N-acetylmuramoyl-L-alanyl-gamma-D-glutamyl-L-lysyl-D-alanyl-D-alanine + UMP in the cytosol. phospho-N-acetylmuramoyl-pentapeptide-transferase (gamma-glutamate) (EC 2.7.8.13), encoded by g.2139.peg.3021.
- Undecaprenyl-diphospho-N-acetylmuramoyl-L-alanyl-gamma-D-glutamyl-L-lysyl-D-alanyl-D-alanine + UDP-N-acetyl-alpha-D-glucosamine(2-) → H+ + Undecaprenyl-diphospho-N-acetylmuramoyl-(N-acetylglucosamine)-L-alanyl-gamma-D-glutamyl-L-lysyl-D-alanyl-D-alanine + UDP in the cytosol. UDP-N-acetylglucosamine-N-acetylmuramyl-(pentapeptide)pyrophosphoryl-undecaprenol N-acetylglucosamine transferase (EC 2.4.1.227), encoded by g.2139.peg.3747.
- ATP + Ammonium + Undecaprenyl-diphospho-N-acetylmuramoyl-(N-acetylglucosamine)-L-alanyl-gamma-D-glutamyl-L-lysyl-D-alanyl-D-alanine → ADP + H+ + phosphate + Undecaprenyl-diphospho-N-acetylmuramoyl-(N-acetylglucosamine)-L-alanyl-D-isoglutaminyl-L-lysyl-D-alanyl-D-alanine in the cytosol. glutamine synthetase (uaaGgla) (EC 6.3.1.2, 6.3.5.-), encoded by g.2139.peg.66.
- Undecaprenyl phosphate + UDP-N-acetylmuramoyl-L-alanyl-D-glutamyl-meso-2,6-diaminopimeloyl-D-alanyl-D-alanine → Undecaprenyl-diphospho-N-acetylmuramoyl-L-alanyl-D-glutamyl-meso-2,6-diaminopimeloyl-D-alanyl-D-alanine + UMP in the cytosol. phospho-N-acetylmuramoyl-pentapeptide-transferase (meso-2,6-diaminopimelate) (EC 2.7.8.13), encoded by g.2139.peg.3021.
- UDP-N-acetyl-alpha-D-glucosamine(2-) + Undecaprenyl-diphospho-N-acetylmuramoyl-L-alanyl-D-glutamyl-meso-2,6-diaminopimeloyl-D-alanyl-D-alanine → H+ + Undecaprenyl-diphospho-N-acetylmuramoyl-(N-acetylglucosamine)-L-ala-D-glu-meso-2,6-diaminopimeloyl-D-ala-D-ala + UDP in the cytosol. UDP-N-acetylglucosamine-N-acetylmuramyl-(pentapeptide)pyrophosphoryl-undecaprenol N-acetylglucosamine transferase (EC 2.4.1.227), encoded by g.2139.peg.3747.
- ATP + Ammonium + Undecaprenyl-diphospho-N-acetylmuramoyl-(N-acetylglucosamine)-L-ala-D-glu-meso-2,6-diaminopimeloyl-D-ala-D-ala → ADP + H+ + phosphate + Undecaprenyl-diphospho-N-acetylmuramoyl-(N-acetylglucosamine)-L-alanyl-D-glutaminyl-meso-2,6-diaminopimeloyl-D-alanyl-D-alanine in the cytosol. glutamine synthetase (uaagmda) (EC 6.3.1.2), encoded by g.2139.peg.66.
- Peptidoglycan polymer (n-1 subunits) + H+ + Undecaprenyl-diphospho-N-acetylmuramoyl-(N-acetylglucosamine)-L-ala-D-glu-meso-2,6-diaminopimeloyl-D-ala-D-ala → Peptidoglycan polymer (n subunits) + CO2 + Undecaprenyl diphosphate in the cytosol. Peptidoglycan subunit synthesis, encoded by g.2139.peg.3414 or g.2139.peg.2278 or g.2139.peg.672 or g.2139.peg.1755.
- H2O + Undecaprenyl diphosphate → H+ + phosphate + Undecaprenyl phosphate in the cytosol. undecaprenyl-diphosphatase, encoded by g.2139.peg.103.
- Peptidoglycan polymer (n-1 subunits) + Prenol-45n teichoic acid-glucose substituted ⇌ glycerol teichoic acid (n=45), linked, glucose substituted + Undecaprenyl phosphate in the cytosol. Teichoic acid glucose substituted export, encoded by g.2139.peg.903 and g.2139.peg.107.
- Peptidoglycan polymer (n-1 subunits) + Prenol-45n teichoic acid ⇌ glycerol teichoic acid (n=45), linked, unsubstituted + Undecaprenyl phosphate in the cytosol. Teichoic acid unsubstituted export, encoded by g.2139.peg.107 and g.2139.peg.903.
- Prenol-45n teichoic acid + 45 UDPglucose ⇌ 45 H+ + Prenol-45n teichoic acid-glucose substituted + 45 UDP in the cytosol. Polyglycerol-phosphate alpha-glucosyltransferase, encoded by unknown gene.
- Ethanolamine → acetaldehyde + Ammonium in the cytosol. Ethanolamine ammonia-lyase (EC 4.3.1.7), encoded by g.2139.peg.967.
- Ethanolamine + phosphate → (2-Aminoethyl)phosphonate + Hydrogen peroxide in the cytosol. Ethanolamine phosphorylase, encoded by g.2139.peg.2703.
- Acetyl-CoA + D-Glucosamine 1-phosphate → N-Acetyl-D-glucosamine 1-phosphate + CoA + H+ in the cytosol. glucosamine-1-phosphate N-acetyltransferase (EC 2.3.1.157, 2.3.1.4), encoded by 536229.4.peg.3919.
- ATP + Ammonium + Undecaprenyl-diphospho-N-acetylmuramoyl-(N-acetylglucosamine)-L-alanyl-D-glutamyl-L-lysyl-D-alanyl-D-alanine → ADP + H+ + phosphate + Undecaprenyl-diphospho-N-acetylmuramoyl-(N-acetylglucosamine)-L-alanyl-D-glutaminyl-L-lysyl-D-alanyl-D-alanine in the cytosol. glutamine synthetase (uaaAgld) (EC 6.3.1.2), encoded by g.2139.peg.66.
- Glycerol 3-phosphate + fa6coa,Iso-C16:0 CoA Isohexadecanoyl-CoA ⇌ 1-hexadecanoyl-sn-glycerol 3-phosphate + CoA in the cytosol. Hexadecanoyl(palmitoyl)-glycerol-3-phosphate O-acyltransferase, encoded by g.2139.peg.3519 and (g.2139.peg.2781 or g.2139.peg.2127).
- 1,2-Diisoheptadecanoyl-sn-glycerol + UDPglucose ⇌ H+ + Monoglucosyl-1,2 diisoheptadecanoylglycerol + UDP in the cytosol. isoheptadecanoyl-UDP-glucosyltransferase (monoglucosyl), encoded by g.2139.peg.2482.
- Monoglucosyl-1,2 diisoheptadecanoylglycerol + UDPglucose ⇌ Diglucosyl-1,2 diisoheptadecanoylglycerol + H+ + UDP in the cytosol. isoheptadecanoyl-UDP-glucosyltransferase (diglucosyl), encoded by g.2139.peg.2482.
- 24 CDPglycerol + Diglucosyl-1,2 diisoheptadecanoylglycerol ⇌ 24 CMP + 24 H+ + Isoheptadecanoyllipoteichoic acid (n=24), linked, unsubstituted in the cytosol. isoheptadecanoyl-lipoteichoic acid synthesis (n=24), linked, unsubstituted, encoded by g.2139.peg.291.
- Isoheptadecanoyllipoteichoic acid (n=24), linked, unsubstituted + 24 UDPglucose ⇌ 24 H+ + Isoheptadecanoyllipoteichoic acid (n=24), linked, glucose substituted + 24 UDP in the cytosol. Isoheptadecanoyl-lipoteichoic acid synthesis n=24 linked glucose substituted, encoded by unknown gene.
- 24 D-alanine + 24 ATP + Isoheptadecanoyllipoteichoic acid (n=24), linked, unsubstituted → 24 AMP + 24 H2O + Isoheptadecanoyllipoteichoic acid (n=24), linked, D-alanine substituted + 24 Diphosphate in the cytosol. Isoheptadecanoyl-lipoteichoic acid synthesis n=24 unlinked D-alanine substituted, encoded by g.2139.peg.2115.
- Isoheptadecanoyllipoteichoic acid (n=24), linked, unsubstituted + 24 UDP-N-acetyl-alpha-D-glucosamine(2-) ⇌ 24 H+ + Isoheptadecanoyllipoteichoic acid (n=24), linked, N-acetyl-D-glucosamine + 24 UDP in the cytosol. isoheptadecanoyl-lipoteichoic acid synthesis (n=24), linked, N-acetylglucosamine substituted, encoded by g.2139.peg.85.
- 1,2-Diisopentadecanoyl-sn-glycerol + UDPglucose ⇌ H+ + Monoglucosyl-1,2 diisopentadecanoylglycerol + UDP in the cytosol. isopentadecanoyl-UDP-glucosyltransferase (monoglucosyl), encoded by g.2139.peg.2482.
- Monoglucosyl-1,2 diisopentadecanoylglycerol + UDPglucose ⇌ Diglucosyl-1,2 diisopentadecanoylglycerol + H+ + UDP in the cytosol. isopentadecanoyl-UDP-glucosyltransferase (diglucosyl), encoded by g.2139.peg.2482.
- 24 CDPglycerol + Diglucosyl-1,2 diisopentadecanoylglycerol ⇌ 24 CMP + 24 H+ + Isopentadecanoyllipoteichoic acid (n=24), linked, unsubstituted in the cytosol. isopentadecanoyl-lipoteichoic acid synthesis (n=24), linked, unsubstituted, encoded by g.2139.peg.291.
- 24 D-alanine + 24 ATP + Isopentadecanoyllipoteichoic acid (n=24), linked, unsubstituted → 24 AMP + 24 H2O + Isopentadecanoyllipoteichoic acid (n=24), linked, D-alanine substituted + 24 Diphosphate in the cytosol. Isopentadecanoyl-lipoteichoic acid synthesis n=24 unlinked D-alanine substituted, encoded by g.2139.peg.2115.
- Isopentadecanoyllipoteichoic acid (n=24), linked, unsubstituted + 24 UDP-N-acetyl-alpha-D-glucosamine(2-) ⇌ 24 H+ + Isopentadecanoyllipoteichoic acid (n=24), linked, N-acetyl-D-glucosamine + 24 UDP in the cytosol. isopentadecanoyl-lipoteichoic acid synthesis (n=24), linked, N-acetylglucosamine substituted, encoded by g.2139.peg.85.
- 1,2-Diisotetradecanoyl-sn-glycerol + UDPglucose ⇌ H+ + Monoglucosyl-1,2 diisotetradecanoylglycerol + UDP in the cytosol. isotetradecanoyl-UDP-glucosyltransferase (monoglucosyl), encoded by g.2139.peg.2482.
- Monoglucosyl-1,2 diisotetradecanoylglycerol + UDPglucose ⇌ Diglucosyl-1,2 diisotetradecanoylglycerol + H+ + UDP in the cytosol. isotetradecanoyl-UDP-glucosyltransferase (diglucosyl), encoded by g.2139.peg.2482.
- 24 CDPglycerol + Diglucosyl-1,2 diisotetradecanoylglycerol ⇌ 24 CMP + 24 H+ + Isotetradecanoyllipoteichoic acid (n=24), linked, unsubstituted in the cytosol. isotetradecanoyl-lipoteichoic acid synthesis (n=24), linked, unsubstituted, encoded by g.2139.peg.291.
- 24 D-alanine + 24 ATP + Isotetradecanoyllipoteichoic acid (n=24), linked, unsubstituted → 24 AMP + 24 H2O + Isotetradecanoyllipoteichoic acid (n=24), linked, D-alanine substituted + 24 Diphosphate in the cytosol. Isotetradecanoyl-lipoteichoic acid synthesis n=24 unlinked D-alanine substituted, encoded by g.2139.peg.2115.
- Isotetradecanoyllipoteichoic acid (n=24), linked, unsubstituted + 24 UDP-N-acetyl-alpha-D-glucosamine(2-) ⇌ 24 H+ + Isotetradecanoyllipoteichoic acid (n=24), linked, N-acetyl-D-glucosamine + 24 UDP in the cytosol. isotetradecanoyl-lipoteichoic acid synthesis (n=24), linked, N-acetylglucosamine substituted, encoded by g.2139.peg.85.
- 1,2-Diisohexadecanoyl-sn-glycerol + UDPglucose ⇌ H+ + Monoglucosyl-1,2 diisohexadecanoylglycerol + UDP in the cytosol. isohexadecanoyl-UDP-glucosyltransferase (monoglucosyl), encoded by g.2139.peg.2482.
- Monoglucosyl-1,2 diisohexadecanoylglycerol + UDPglucose ⇌ Diglucosyl-1,2 diisohexadecanoylglycerol + H+ + UDP in the cytosol. isohexadecanoyl-UDP-glucosyltransferase (diglucosyl), encoded by g.2139.peg.2482.
- 24 CDPglycerol + Diglucosyl-1,2 diisohexadecanoylglycerol ⇌ 24 CMP + 24 H+ + Isohexadecanoyllipoteichoic acid (n=24), linked, unsubstituted in the cytosol. isohexadecanoyl-lipoteichoic acid synthesis (n=24), linked, unsubstituted, encoded by g.2139.peg.291.
- 24 D-alanine + 24 ATP + Isohexadecanoyllipoteichoic acid (n=24), linked, unsubstituted → 24 AMP + 24 H2O + Isohexadecanoyllipoteichoic acid (n=24), linked, D-alanine substituted + 24 Diphosphate in the cytosol. Isohexadecanoyl-lipoteichoic acid synthesis n=24 unlinked D-alanine substituted, encoded by g.2139.peg.2115.
- Isohexadecanoyllipoteichoic acid (n=24), linked, unsubstituted + 24 UDP-N-acetyl-alpha-D-glucosamine(2-) ⇌ 24 H+ + Isohexadecanoyllipoteichoic acid (n=24), linked, N-acetyl-D-glucosamine + 24 UDP in the cytosol. isohexadecanoyl-lipoteichoic acid synthesis (n=24), linked, N-acetylglucosamine substituted, encoded by g.2139.peg.85.
- 1,2-Diacyl-sn-glycerol (ditetradecanoyl, n-C14:0) + UDPglucose ⇌ H+ + Monoglucosyl-1,2 dimyristoylglycerol + UDP in the cytosol. Myristoyl-UDP-glucosyltransferase monoglucosyl, encoded by g.2139.peg.2482.
- Monoglucosyl-1,2 dimyristoylglycerol + UDPglucose ⇌ Diglucosyl-1,2 dimyristoylglycerol + H+ + UDP in the cytosol. Myristoyl-UDP-glucosyltransferase diglucosyl, encoded by g.2139.peg.2482.
- 24 CDPglycerol + Diglucosyl-1,2 dimyristoylglycerol ⇌ 24 CMP + 24 H+ + Myristoyllipoteichoic acid (n=24), linked, unsubstituted in the cytosol. myristoyl-lipoteichoic acid synthesis (n=24), linked, unsubstituted, encoded by g.2139.peg.291.
- 24 D-alanine + 24 ATP + Myristoyllipoteichoic acid (n=24), linked, unsubstituted → 24 AMP + 24 H2O + Myristoyllipoteichoic acid (n=24), linked, D-alanine substituted + 24 Diphosphate in the cytosol. Myristoyl-lipoteichoic acid synthesis n=24 unlinked D-alanine substituted, encoded by g.2139.peg.2115.
- Myristoyllipoteichoic acid (n=24), linked, unsubstituted + 24 UDP-N-acetyl-alpha-D-glucosamine(2-) ⇌ 24 H+ + Myristoyllipoteichoic acid (n=24), linked, N-acetyl-D-glucosamine + 24 UDP in the cytosol. myristoyl-lipoteichoic acid synthesis (n=24), linked, N-acetylglucosamine substituted, encoded by g.2139.peg.85.
- D-Glucosamine 1-phosphate ⇌ D-Glucosamine 6-phosphate in the cytosol. phosphoglucosamine mutase (EC 5.4.2.10), encoded by 536229.4.peg.3477.
- 1,2-Diacyl-sn-glycerol (dihexadecanoyl, n-C16:0) + UDPglucose ⇌ H+ + Monoglucosyl-1,2 dipalmitoylglycerol + UDP in the cytosol. Palmitoyl-UDP-glucosyltransferase monoglucosyl, encoded by g.2139.peg.2482.
- Monoglucosyl-1,2 dipalmitoylglycerol + UDPglucose ⇌ Diglucosyl-1,2 dipalmitoylglycerol + H+ + UDP in the cytosol. Palmitoyl-UDP-glucosyltransferase diglucosyl, encoded by g.2139.peg.2482.
- 24 CDPglycerol + Diglucosyl-1,2 dipalmitoylglycerol ⇌ 24 CMP + 24 H+ + Palmitoyllipoteichoic acid (n=24), linked, unsubstituted in the cytosol. palmitoyl-lipoteichoic acid synthesis (n=24), linked, unsubstituted, encoded by g.2139.peg.291.
- 24 D-alanine + 24 ATP + Palmitoyllipoteichoic acid (n=24), linked, unsubstituted → 24 AMP + 24 H2O + Palmitoyllipoteichoic acid (n=24), linked, D-alanine substituted + 24 Diphosphate in the cytosol. Palmitoyl-lipoteichoic acid synthesis n=24 unlinked D-alanine substituted, encoded by g.2139.peg.2115.
- Palmitoyllipoteichoic acid (n=24), linked, unsubstituted + 24 UDP-N-acetyl-alpha-D-glucosamine(2-) ⇌ 24 H+ + Palmitoyllipoteichoic acid (n=24), linked, N-acetyl-D-glucosamine + 24 UDP in the cytosol. palmitoyl-lipoteichoic acid synthesis (n=24), linked, N-acetylglucosamine substituted, encoded by g.2139.peg.85.
- Glycerol 3-phosphate + Stearoyl-CoA (n-C18:0CoA) → 1-octadecanoyl-sn-glycerol 3-phosphate + CoA in the cytosol. Stearoyl-glycerol-3-phosphate O-acyltransferase, encoded by g.2139.peg.3519 and (g.2139.peg.2781 or g.2139.peg.2127).
- 1,2-Diacyl-sn-glycerol (dioctadecanoyl, n-C18:0) + UDPglucose → H+ + Monoglucosyl-1,2 distearoylglycerol + UDP in the cytosol. Stearoyl-UDP-glucosyltransferase monoglucosyl, encoded by g.2139.peg.2482.
- Monoglucosyl-1,2 distearoylglycerol + UDPglucose → Diglucosyl-1,2 distearoylglycerol + H+ + UDP in the cytosol. Stearoyl-UDP-glucosyltransferase diglucosyl, encoded by g.2139.peg.2482.
- 24 CDPglycerol + Diglucosyl-1,2 distearoylglycerol ⇌ 24 CMP + 24 H+ + Stearoyllipoteichoic acid (n=24), linked, unsubstituted in the cytosol. stearoyl-lipoteichoic acid synthesis (n=24), linked, unsubstituted, encoded by g.2139.peg.291.
- Stearoyllipoteichoic acid (n=24), linked, unsubstituted + 24 UDPglucose ⇌ 24 H+ + Stearoyllipoteichoic acid (n=24), linked, glucose substituted + 24 UDP in the cytosol. Stearoyl-lipoteichoic acsd synthesis n=24 linked glucose substituted, encoded by unknown gene.
- 24 D-alanine + 24 ATP + Stearoyllipoteichoic acid (n=24), linked, unsubstituted → 24 AMP + 24 H2O + 24 Diphosphate + Stearoyllipoteichoic acid (n=24), linked, D-alanine substituted in the cytosol. Stearoyl-lipoteichoic acid synthesis n=24 unlinked D-alanine substituted, encoded by g.2139.peg.2115.
- Stearoyllipoteichoic acid (n=24), linked, unsubstituted + 24 UDP-N-acetyl-alpha-D-glucosamine(2-) ⇌ 24 H+ + Stearoyllipoteichoic acid (n=24), linked, N-acetyl-D-glucosamine + 24 UDP in the cytosol. stearoyl-lipoteichoic acid synthesis (n=24), linked, N-acetylglucosamine substituted, encoded by g.2139.peg.85.
- Glycerol 3-phosphate + Tetradecanoyl-CoA (n-C14:0CoA) ⇌ 1-tetradecanoyl-sn-glycerol 3-phosphate + CoA in the cytosol. Tetradecanoyl-CoA(myristoyl)-glycerol-3-phosphate O-acyltransferase, encoded by g.2139.peg.3519 and (g.2139.peg.2781 or g.2139.peg.2127).
- dTDP-4-dehydro-6-deoxy-alpha-D-glucose(2-) → dTDP-4-dehydro-6-deoxy-L-mannose(2-) in the cytosol. DTDP-4-Dehydrorhamnose 3, 5-Epimerase (EC 5.1.3.13), encoded by g.2139.peg.1705.
- 24 CDPglycerol + Diglucosyl-1,2 dianteisopentadecanoylglycerol ⇌ Anteisopentadecanoyllipoteichoic acid (n=24), linked, unsubstituted + 24 CMP + 24 H+ in the cytosol. anteisopentadecanoyl-lipoteichoic acid synthesis (n=24), linked, unsubstituted, encoded by g.2139.peg.291.
- Anteisopentadecanoyllipoteichoic acid (n=24), linked, unsubstituted + 24 D-alanine + 24 ATP → Anteisopentadecanoyllipoteichoic acid (n=24), linked, D-alanine substituted + 24 AMP + 24 H2O + 24 Diphosphate in the cytosol. Anteisopentadecanoyl-lipoteichoic acid synthesis n=24 unlinked D-alanine substituted, encoded by g.2139.peg.2115.
- Anteisopentadecanoyllipoteichoic acid (n=24), linked, unsubstituted + 24 UDP-N-acetyl-alpha-D-glucosamine(2-) ⇌ Anteisopentadecanoyllipoteichoic acid (n=24), linked, N-acetyl-D-glucosamine + 24 H+ + 24 UDP in the cytosol. anteisopentadecanoyl-lipoteichoic acid synthesis (n=24), linked, N-acetylglucosamine substituted, encoded by g.2139.peg.85.
- 24 CDPglycerol + Diglucosyl-1,2 dianteisoheptadecanoylglycerol ⇌ Anteisoheptadecanoyllipoteichoic acid (n=24), linked, unsubstituted + 24 CMP + 24 H+ in the cytosol. anteisoheptadecanoyl-lipoteichoic acid synthesis (n=24), linked, unsubstituted, encoded by g.2139.peg.291.
- Anteisoheptadecanoyllipoteichoic acid (n=24), linked, unsubstituted + 24 UDPglucose ⇌ Anteisoheptadecanoyllipoteichoic acid (n=24), linked, glucose substituted + 24 H+ + 24 UDP in the cytosol. Anteisoheptadecanoyl-lipoteichoic acid synthesis n=24 linked glucose substituted, encoded by unknown gene.
- Anteisoheptadecanoyllipoteichoic acid (n=24), linked, unsubstituted + 24 D-alanine + 24 ATP → Anteisoheptadecanoyllipoteichoic acid (n=24), linked, D-alanine substituted + 24 AMP + 24 H2O + 24 Diphosphate in the cytosol. Anteisoheptadecanoyl-lipoteichoic acid synthesis n=24 unlinked D-alanine substituted, encoded by g.2139.peg.2115.
- Anteisoheptadecanoyllipoteichoic acid (n=24), linked, unsubstituted + 24 UDP-N-acetyl-alpha-D-glucosamine(2-) ⇌ Anteisoheptadecanoyllipoteichoic acid (n=24), linked, N-acetyl-D-glucosamine + 24 H+ + 24 UDP in the cytosol. anteisoheptadecanoyl-lipoteichoic acid synthesis (n=24), linked, N-acetylglucosamine substituted, encoded by g.2139.peg.85.
- H+ + NADPH + UDP-N-acetyl-3-O-(1-carboxyvinyl)-D-glucosamine → NADP+ + UDP-N-acetylmuramate in the cytosol. UDP-N-acetylenolpyruvoylglucosamine reductase (EC 1.3.1.98), encoded by g.2139.peg.3509.
- L-alanine + ATP + UDP-N-acetylmuramate → ADP + H+ + phosphate + UDP-N-acetylmuramoyl-L-alanine in the cytosol. UDP-N-acetylmuramoyl-L-alanine synthetase (EC 6.3.2.8), encoded by g.2139.peg.3045.
- ATP + D-Glutamate + UDP-N-acetylmuramoyl-L-alanine → ADP + H+ + phosphate + UDP-N-acetylmuramoyl-L-alanyl-D-glutamate in the cytosol. UDP-N-acetylmuramoyl-L-alanyl-D-glutamate synthetase (EC 6.3.2.9), encoded by g.2139.peg.3492.
- meso-2,6-Diaminoheptanedioate + ATP + UDP-N-acetylmuramoyl-L-alanyl-D-glutamate → ADP + H+ + phosphate + UDP-N-acetylmuramoyl-L-alanyl-D-gamma-glutamyl-meso-2,6-diaminopimelate in the cytosol. UDP-N-acetylmuramoyl-L-alanyl-D-glutamyl-meso-2,6-diaminopimelate synthetase (EC 6.3.2.13), encoded by g.2139.peg.3435.
- D-Alanyl-D-alanine + ATP + UDP-N-acetylmuramoyl-L-alanyl-D-gamma-glutamyl-meso-2,6-diaminopimelate → ADP + H+ + phosphate + UDP-N-acetylmuramoyl-L-alanyl-D-glutamyl-meso-2,6-diaminopimeloyl-D-alanyl-D-alanine in the cytosol. UDP-N-acetylmuramoyl-L-alanyl-D-glutamyl-meso-2,6-diaminopimeloyl-D-alanyl-D-alanine synthetase (EC 6.3.2.10), encoded by g.2139.peg.1482.
- Farnesyl diphosphate + 8 Isopentenyl diphosphate → 8 Diphosphate + Undecaprenyl diphosphate in the cytosol. Undecaprenyl diphosphate synthase (EC 2.5.1, 2.5.1.31, 2.5.1.), encoded by g.2139.peg.1594.